Methane metabolism - Mesorhizobium sp. 131-2-1
KEGG pathway mesx00680
Organism: Mesorhizobium sp. 131-2-1
Derived from the reference map by orthology, which does not show that the pathway is active here.
Only part of this genome's gene assignments is listed here.
Class: Metabolism > Energy metabolism

Reactions
* L-Serine => Hydroxypyruvate. L-Serine + Glyoxylate <=> Hydroxypyruvate + Glycine (R00588, EC 2.6.1.45). Catalysed by alanine-glyoxylate transaminase / serine-glyoxylate transaminase / serine-pyruvate transaminase: MesoLj131a_28080.
* L-Malyl-CoA => Glyoxylate. L-Malyl-CoA <=> Acetyl-CoA + Glyoxylate (R00473, EC 4.1.3.24). Catalysed by malyl-CoA/(S)-citramalyl-CoA lyase: MesoLj131a_28070.
* D-Fructose 6-phosphate => D-Fructose 1,6-bisphosphate. ATP + D-Fructose 6-phosphate <=> ADP + D-Fructose 1,6-bisphosphate (R00756, EC 2.7.1.11). Catalysed by ATP-dependent phosphofructokinase / diphosphate-dependent phosphofructokinase: pfp (MesoLj131a_03690).
* 2-Phospho-D-glycerate <=> 3-Phospho-D-glycerate (R01518, EC 5.4.2.11). Catalysed by 2,3-bisphosphoglycerate-dependent phosphoglycerate mutase: gpmA (MesoLj131a_07770).
